output_pathwaytools_HS (PaulineGHG/aucomana): adeninyl adenosylcobamide biosynthesis from adenosylcobinamide-GDP
Organism: an organism or community that the file does not name
3 reactions and 3 genes.

- β-nicotinate D-ribonucleotide + adenine → nicotinate + adenine ribotide phosphate + H+ in the cytosol. nicotinate-nucleotide--dimethylbenzimidazole phosphoribosyltransferase, encoded by EcHS_A2114.
- adenosylcobinamide-GDP + adenine ribotide phosphate → Coα-[α-(adenin-9-yl)]-Coβ-adenosylcobamide 5'-phosphate + GMP + H+ in the cytosol. cobalamin 5'-phosphate synthase, encoded by EcHS_A2115.
- Coα-[α-(adenin-9-yl)]-Coβ-adenosylcobamide 5'-phosphate + H2O → Coα-[α-(adenin-7-yl)]-Coβ-adenosylcobamide + phosphate in the cytosol. alpha-ribazole phosphatase, encoded by EcHS_A0690.

Genes: EcHS_A2114, EcHS_A2115, EcHS_A0690